SRR9220408.asm1 (Gibbons-Lab/2021_microbiome_course_data): Pyrimidine metabolism
Organism: an organism or community that the file does not name
4 reactions and 3 genes.
The model file names no subsystems; reactions are grouped by the subsystem or pathway that their identifiers have in BiGG, VMH, KEGG or MetaCyc, so a group may be only a fragment of its pathway.

1. DCTP deaminase, EC 3.5.4.13
   CTP + H2O + H+ -> Ammonium + UTP  (cytosol)
   Genes: k141_20_2

2. RNTR4_2
   Reduced FMN + UTP -> DUTP + FMN C17H19N4O9P + H2O  (cytosol)
   Genes: k141_14_10

3. Pyruvate kinase(5), EC 2.7.1.40
   H+ + IDP + Phosphoenolpyruvate -> ITP + Pyruvate  (cytosol)
   Genes: k141_18_9

4. RNTR3_2
   CTP + Reduced FMN -> DCTP + FMN C17H19N4O9P + H2O  (cytosol)
   Genes: k141_14_10

Genes: k141_20_2, k141_18_9, k141_14_10